Pathway: Nitrogen cycle - Geobacillus zalihae
KEGG pathway gza01310
Organism: Geobacillus zalihae (Prokaryotes > Bacteria > Bacilli > Geobacillus)
The steps and any description are KEGG's general ones. This genome's genes are matched to them by orthology.
Class: Pathway map

This map is essentially the same as map00910 Nitrogen metabolism, but an emphasis here is how chemical compounds are transformed as a biogeochemical cycle and how different microorganisms are involved in specific transformation processes represented by KEGG module M numbers. They include: nitrogen fixation of converting atmospheric nitrogen to ammonia by diazotrophs, such as Rhizobium and Klebsiella, nitrification or oxidation of ammonia to nitrite and nitrate by denitrifying bacteria, such as Nitrosospira, denitrification or reduction of nitrate ultimately to molecular nitrogen by denitrifying bacteria, such as Pseudomonas, dissimilatory nitrate reduction from nitrate to ammonia by many bacteria including Enterobacteria, and annamox or anaerobic ammonium oxidation for conversion of nitrite and ammonium ion directly to molecular nitrogen by certain Planctomycetota. In the nitrogen cycle, eukaryotes are involved only in the energy-consuming assimilatory nitrate reduction. More details of organism groups responsible for each transformation step can be viewed from Taxonomy mapping.

Assimilatory nitrate reduction, nitrate => ammonia (module M00531, complete in this genome):
Step 1: Nitrate => Nitrite. Nitrite + Acceptor + H2O <=> Nitrate + Reduced acceptor (R00798, EC 1.7.99.-). Catalysed by nitrate reductase / nitrite oxidoreductase, alpha subunit: IC807_05295; nitrate reductase / nitrite oxidoreductase, beta subunit: narH (IC807_05300); assimilatory nitrate reductase catalytic subunit: IC807_05505; nitrate reductase gamma subunit: narI (IC807_05310).
Step 2: Nitrite => Ammonia. Ammonia + 3 NAD+ + 2 H2O <=> Nitrite + 3 NADH + 3 H+ (R00787, EC 1.7.1.4). Catalysed by nitrite reductase [NAD(P)H] small subunit: nirD (IC807_05510); nitrite reductase [NAD(P)H] large subunit: IC807_05515. Alternatively: Ammonia + 3 NADP+ + 2 H2O <=> Nitrite + 3 NADPH + 3 H+ (R00789, EC 1.7.1.4). Catalysed by nitrite reductase [NAD(P)H] small subunit: nirD; nitrite reductase [NAD(P)H] large subunit: IC807_05515.

Further reactions:
- Nitrate => Nitrite. Nitrate + Hydroquinone <=> Nitrite + Quinone + H2O (R09497, EC 1.7.5.1). Catalysed by nitrate reductase / nitrite oxidoreductase, alpha subunit: IC807_05295; nitrate reductase / nitrite oxidoreductase, beta subunit: narH; nitrate reductase gamma subunit: narI.

Modules complete in this genome:
- Assimilatory nitrate reduction, nitrate => ammonia (M00531)
